TCA cycle in an organism or community that the file does not name
Subsystem of CA1 (SystemsBioinformatics/pub-data), a genome-scale metabolic model of an organism or community that the file does not name. It holds 3 reactions and 4 genes.
The model file names no subsystems; reactions are grouped by the subsystem or pathway that their identifiers have in BiGG, VMH, KEGG or MetaCyc, so a group may be only a fragment of its pathway.

1. Pyruvate carboxylase (R_PC), EC 6.4.1.1
   ATP + Pyruvate + Bicarbonate -> ADP + Phosphate + H+ + Oxaloacetate  (cytosol)
   Genes: BP0884 and BP0889
   Note: RHEA: 20844;20845;20846;20847
BioCyc: META:PYRUVATE-CARBOXYLASE-RXN
MetaNetX (MNX) Equation: MNXR4112
KEGG Reaction: R00344

2. Pyruvate dehydrogenase (dihydrolipoamide dehydrogenase) reversible (R_PDHcr), EC 1.8.1.4
   Nicotinamide adenine dinucleotide + Dihydrolipoamide -> H+ + Nicotinamide adenine dinucleotide - reduced + Lipoamide  (cytosol)
   Genes: BP1126
   Note: RHEA: 33059;33060;33061;33062
MetaNetX (MNX) Equation: MNXR55548
KEGG Reaction: R01698

3. Oxoglutarate dehydrogenase (lipoamide) (R_AKGDa), EC 1.2.4.2
   H+ + 2-Oxoglutarate + Lipoamide <-> CO2 + S Succinyldihydrolipoamide  (cytosol)
   Genes: BP1124
   Note: MetaNetX (MNX) Equation: MNXR68326

Genes: BP1124, BP0884, BP0889, BP1126